Glyoxylate and dicarboxylate metabolism in Escherichia coli EC1864
Subsystem of AGORA2 Escherichia coli EC1864, a genome-scale metabolic model of Escherichia coli EC1864, version 2.01. It holds 16 reactions and 34 genes.

reaction | equation | compartment | EC | gene rule | PMID
2-Hydroxy-3-oxoadipate glyoxylate-lyase (carboxylating) | 2-Hydroxy-3-oxoadipate + CO2 <=> 2-Oxoglutarate + glyoxylate + H+ | cytosol | - | ECEC1864_RS10490 | -
glyoxalate carboligase | 2 glyoxylate + H+ => 2-Hydroxy-3-oxopropanoate + CO2 | cytosol | 4.1.1.47 | WP_001096881.1 or ECEC1864_RS21560 | -
hydroxypyruvate isomerase | 3-hydroxypyruvate <=> 2-Hydroxy-3-oxopropanoate | cytosol | 5.3.1.22 | ECEC1864_RS21555 or WP_000943570.1 | -
tartronate semialdehyde reductase irreversible | 2-Hydroxy-3-oxopropanoate + H+ + NADH => D-glycerate + NAD+ | cytosol | - | (WP_000765822.1 or ECEC1864_RS06215 or WP_001303675.1 or ECEC1864_RS21550) or (ECEC1864_RS21550 or WP_001303675.1 or ECEC1864_RS06215 or WP_000765822.1) | -
Glycerate Kinase | ATP + D-glycerate => D-Glycerate 2-phosphate + ADP + H+ | cytosol | 2.7.1.165, 2.7.1.31 | ECEC1864_RS09510 or ECEC1864_RS14340 | -
tartronate semialdehyde reductase, NADP | 2-Hydroxy-3-oxopropanoate + H+ + NADPH <=> D-glycerate + NADP+ | cytosol | 1.1.1.60 | (WP_001303675.1 or ECEC1864_RS21550 or ECEC1864_RS06215 or WP_000765822.1) or (ECEC1864_RS06215 or WP_000765822.1 or WP_001303675.1 or ECEC1864_RS21550) | -
Glyoxylate Oxidase | glyoxylate + H2O + NAD+ => 2 H+ + NADH + oxalate(2-) | cytosol | - | WP_000115947.1 or WP_001075665.1 or WP_001301920.1 or WP_000153502.1 or WP_000048659.1 | -
Glyoxylate synthase, reversible | CoA + H+ + L-malate <=> Acetyl-CoA + glyoxylate + H2O | cytosol | 2.3.3.9 | 1005549.3.5060_44.peg | -
Formate Dehydrogenase | Formate + NAD+ => CO2 + NADH | cytosol | 1.2.1.2 | ECEC1864_RS15300 or (ECEC1864_RS15315 or ECEC1864_RS15310) or ECEC1864_RS15305 or ECEC1864_RS15180 or ECEC1864_RS02230 or ECEC1864_RS02225 or ECEC1864_RS02210 | -
Glycolaldehyde dehydrogenase | glycolaldehyde + H2O + NAD+ <=> glycolate + 2 H+ + NADH | cytosol | 1.2.1.21 | ECEC1864_RS15580 | -
lacaldehyde reductase (S-propane-1,2-diol forming) | H+ + (S)-lactaldehyde + NADH <=> (S)-propane-1,2-diol + NAD+ | cytosol | 1.1.1.77 | (WP_000013596.1 or ECEC1864_RS07825) or (WP_000013596.1 or ECEC1864_RS07825) | -
Phosphoglycolate Phosphatase | 2-phosphonatoglycolate(3-) + H2O => glycolate + phosphate | cytosol | 3.1.3.18 | WP_000032691.1 or ECEC1864_RS05115 | -
(R,R)-tartrate carboxy-lyase (D-glycerate-forming), irreversible | H+ + L-tartrate => CO2 + D-glycerate | cytosol | - | ECEC1864_RS13520 and ECEC1864_RS13520 | -
L(+)-tartrate dehydratase | L-tartrate => H2O + Oxaloacetate | cytosol | 4.2.1.32 | ECEC1864_RS06500 or ECEC1864_RS06505 | -
tartrate dehydrogenase | NAD+ + L-tartrate <=> H+ + NADH + Oxaloglycolate | cytosol | 1.1.1.93 | (ECEC1864_RS13520 and ECEC1864_RS13520) or (WP_000978495.1 or ECEC1864_RS13520) | -
meso-Tartaric acid:NAD+ oxidoreductase | NAD+ + meso-Tartrate <=> H+ + NADH + Oxaloglycolate | cytosol | 1.1.1.93 | (ECEC1864_RS13520 and ECEC1864_RS13520) or (WP_000978495.1 or ECEC1864_RS13520) | -